Amino acids and related molecules in Salmonella enterica subsp. enterica serovar Typhimurium str. LT2
Subsystem of iRR1083 (areias03/tmCOM), a genome-scale metabolic model of Salmonella enterica subsp. enterica serovar Typhimurium str. LT2. It holds 5 reactions and 5 genes.
The model file names no subsystems; reactions are grouped by the subsystem or pathway that their identifiers have in BiGG, VMH, KEGG or MetaCyc, so a group may be only a fragment of its pathway.

reaction | equation | compartment | EC | gene rule | PMID
Formylmethionine deformylase | N Formyl L methionine + H2O → Formate + L Methionine | cytosol | 3.5.1.31 | def [STM3406] | -
Tryptophanase  L cysteine | L Cysteine + H2O → H + Pyruvate + Hydrogen sulfide + Ammonium | cytosol | 4.4.1.1, 4.4.1.28, 4.4.1.8 | metC [STM3161] | -
3 hydroxyisobutyrate dehydrogenase | 3 Hydroxy 2 methylpropanoate + NAD+ → 2 Methyl 3 oxopropanoate + H + Nicotinamide adenine dinucleotide reduced | cytosol | - | ygbJ [STM2918] | -
L methionine R oxide reductase  trdrd | L methionine R oxide + Reduced thioredoxin → Oxidized thioredoxin + H2O + L Methionine | cytosol | - | yeaA [STM1291] or msrA [STM4408] | -
L methionine S oxide reductase  trdrd | L Methionine S oxide + Reduced thioredoxin → Oxidized thioredoxin + H2O + L Methionine | cytosol | 1.8.4.13, 1.8.4.14 | yeaA [STM1291] or msrA [STM4408] | -

Genes: def, metC, ygbJ, yeaA, msrA